Biosynthesis of secondary metabolites - Escherichia coli O9 HS (commensal) (part 1 of 3)
KEGG pathway ecx01110
Organism: Escherichia coli O9 HS (commensal) (Prokaryotes > Bacteria > Enterobacteria > Escherichia)
The steps and any description are KEGG's general ones. This genome's genes are matched to them by orthology.
Class: Pathway map

Heme biosynthesis, plants and bacteria, glutamate => heme (module M00121, complete in this genome)
1) L-Glutamate <=> L-Glutamyl-tRNA(Glu). tRNA(Glu) + L-Glutamate + ATP <=> L-Glutamyl-tRNA(Glu) + Diphosphate + AMP (R05578, EC 6.1.1.17). Catalysed by glutamyl-tRNA synthetase: gltX (EcHS_A2537).
2) L-Glutamyl-tRNA(Glu) <=> (S)-4-Amino-5-oxopentanoate. L-Glutamyl-tRNA(Glu) + NADPH + H+ <=> (S)-4-Amino-5-oxopentanoate + tRNA(Glu) + NADP+ (R04109, EC 1.2.1.70). Catalysed by glutamyl-tRNA reductase: hemA (EcHS_A1315).
3) (S)-4-Amino-5-oxopentanoate <=> 5-Aminolevulinate. 5-Aminolevulinate <=> (S)-4-Amino-5-oxopentanoate (R02272, EC 5.4.3.8). Catalysed by glutamate-1-semialdehyde 2,1-aminomutase: hemL (EcHS_A0158).
4) 5-Aminolevulinate <=> Porphobilinogen. 2 5-Aminolevulinate <=> Porphobilinogen + 2 H2O (R00036, EC 4.2.1.24). Catalysed by porphobilinogen synthase: hemB (EcHS_A0433).
5) Porphobilinogen <=> Hydroxymethylbilane. 4 Porphobilinogen + H2O <=> Hydroxymethylbilane + 4 Ammonia (R00084, EC 2.5.1.61). Catalysed by hydroxymethylbilane synthase: hemC (EcHS_A4025).
6) Hydroxymethylbilane <=> Uroporphyrinogen III. Hydroxymethylbilane <=> Uroporphyrinogen III + H2O (R03165, EC 4.2.1.75). Catalysed by uroporphyrinogen-III synthase: hemD (EcHS_A4024).
7) Uroporphyrinogen III <=> Coproporphyrinogen III. Uroporphyrinogen III <=> Coproporphyrinogen III + 4 CO2 (R03197, EC 4.1.1.37). Catalysed by uroporphyrinogen decarboxylase: hemE (EcHS_A4231).
8) Coproporphyrinogen III <=> Protoporphyrinogen IX. Coproporphyrinogen III + Oxygen <=> Protoporphyrinogen IX + 2 CO2 + 2 H2O (R03220, EC 1.3.3.3). Catalysed by coproporphyrinogen III oxidase: hemF (EcHS_A2573). Alternatively: Coproporphyrinogen III + 2 S-Adenosyl-L-methionine <=> Protoporphyrinogen IX + 2 CO2 + 2 L-Methionine + 2 5'-Deoxyadenosine (R06895, EC 1.3.98.3). Catalysed by oxygen-independent coproporphyrinogen III oxidase: hemN (EcHS_A4092).
9) Protoporphyrinogen IX <=> Protoporphyrin. Protoporphyrinogen IX + 3 Quinone <=> Protoporphyrin + 3 Hydroquinone (R09489, EC 1.3.5.3). Catalysed by menaquinone-dependent protoporphyrinogen oxidase: hemG (EcHS_A4073).
10) Protoporphyrin <=> Heme. Protoporphyrin + Fe2+ <=> Heme + 2 H+ (R00310, EC 4.98.1.1). Catalysed by protoporphyrin/coproporphyrin ferrochelatase: hemH (EcHS_A0552).

Valine/isoleucine biosynthesis, pyruvate => valine / 2-oxobutanoate => isoleucine (module M00019, complete in this genome)
1) Pyruvate <=> (S)-2-Acetolactate. (S)-2-Acetolactate + CO2 <=> 2 Pyruvate (R00226, EC 2.2.1.6). Catalysed by acetolactate synthase I/II/III large subunit: ilvI (EcHS_A0083), ilvB (EcHS_A3884), ilvG (EcHS_A3985); acetolactate synthase I/III small subunit: ilvH (EcHS_A0084), ilvN (EcHS_A3883); acetolactate synthase II small subunit: ilvM (EcHS_A3986).
2) (S)-2-Acetolactate <=> 3-Hydroxy-3-methyl-2-oxobutanoic acid (R05071, EC 1.1.1.86). Catalysed by ketol-acid reductoisomerase: ilvC (EcHS_A3990).
3) 3-Hydroxy-3-methyl-2-oxobutanoic acid <=> (R)-2,3-Dihydroxy-3-methylbutanoate. (R)-2,3-Dihydroxy-3-methylbutanoate + NADP+ <=> 3-Hydroxy-3-methyl-2-oxobutanoic acid + NADPH + H+ (R04440, EC 1.1.1.86). Catalysed by ketol-acid reductoisomerase: ilvC.
- Alternative to steps 2-3: (S)-2-Acetolactate => (R)-2,3-Dihydroxy-3-methylbutanoate. (R)-2,3-Dihydroxy-3-methylbutanoate + NADP+ <=> (S)-2-Acetolactate + NADPH + H+ (R04439, EC 1.1.1.86). Catalysed by ketol-acid reductoisomerase: ilvC.
4) (R)-2,3-Dihydroxy-3-methylbutanoate <=> 3-Methyl-2-oxobutanoic acid. (R)-2,3-Dihydroxy-3-methylbutanoate <=> 3-Methyl-2-oxobutanoic acid + H2O (R04441, EC 4.2.1.9). Catalysed by dihydroxy-acid dehydratase: ilvD (EcHS_A3988).
5) 3-Methyl-2-oxobutanoic acid <=> L-Valine. L-Valine + 2-Oxoglutarate <=> 3-Methyl-2-oxobutanoic acid + L-Glutamate (R01214, EC 2.6.1.42). Catalysed by branched-chain amino acid aminotransferase: ilvE (EcHS_A3987).
6) New starting compound: 2-Oxobutanoate <=> (S)-2-Aceto-2-hydroxybutanoate. Pyruvate + 2-Oxobutanoate <=> (S)-2-Aceto-2-hydroxybutanoate + CO2 (R08648, EC 2.2.1.6). Catalysed by acetolactate synthase I/II/III large subunit: ilvI, ilvB, ilvG; acetolactate synthase I/III small subunit: ilvH, ilvN; acetolactate synthase II small subunit: ilvM.
7) (S)-2-Aceto-2-hydroxybutanoate <=> (R)-3-Hydroxy-3-methyl-2-oxopentanoate (R05069, EC 1.1.1.86). Catalysed by ketol-acid reductoisomerase: ilvC.
8) (R)-3-Hydroxy-3-methyl-2-oxopentanoate <=> (R)-2,3-Dihydroxy-3-methylpentanoate. (R)-2,3-Dihydroxy-3-methylpentanoate + NADP+ <=> (R)-3-Hydroxy-3-methyl-2-oxopentanoate + NADPH + H+ (R05068, EC 1.1.1.86). Catalysed by ketol-acid reductoisomerase: ilvC.
9) (R)-2,3-Dihydroxy-3-methylpentanoate <=> (S)-3-Methyl-2-oxopentanoic acid. (R)-2,3-Dihydroxy-3-methylpentanoate <=> (S)-3-Methyl-2-oxopentanoic acid + H2O (R05070, EC 4.2.1.9). Catalysed by dihydroxy-acid dehydratase: ilvD.
10) (S)-3-Methyl-2-oxopentanoic acid <=> L-Isoleucine. L-Isoleucine + 2-Oxoglutarate <=> (S)-3-Methyl-2-oxopentanoic acid + L-Glutamate (R02199, EC 2.6.1.42). Catalysed by branched-chain amino acid aminotransferase: ilvE.

Histidine biosynthesis, PRPP => histidine (module M00026, complete in this genome)
1) 5-Phospho-alpha-D-ribose 1-diphosphate <=> 1-(5-Phospho-D-ribosyl)-ATP. 1-(5-Phospho-D-ribosyl)-ATP + Diphosphate <=> ATP + 5-Phospho-alpha-D-ribose 1-diphosphate (R01071, EC 2.4.2.17). Catalysed by ATP phosphoribosyltransferase: hisG (EcHS_A2158).
2) 1-(5-Phospho-D-ribosyl)-ATP <=> Phosphoribosyl-AMP. 1-(5-Phospho-D-ribosyl)-ATP + H2O <=> Phosphoribosyl-AMP + Diphosphate (R04035, EC 3.6.1.31). Catalysed by phosphoribosyl-AMP cyclohydrolase / phosphoribosyl-ATP pyrophosphohydrolase: hisIE (EcHS_A2165).
3) Phosphoribosyl-AMP <=> 5-(5-Phospho-D-ribosylaminoformimino)-1-(5-phosphoribosyl)-imidazole-4-carboxamide. Phosphoribosyl-AMP + H2O <=> 5-(5-Phospho-D-ribosylaminoformimino)-1-(5-phosphoribosyl)-imidazole-4-carboxamide (R04037, EC 3.5.4.19). Catalysed by phosphoribosyl-AMP cyclohydrolase / phosphoribosyl-ATP pyrophosphohydrolase: hisIE.
4) 5-(5-Phospho-D-ribosylaminoformimino)-1-(5-phosphoribosyl)-imidazole-4-carboxamide <=> N-(5'-Phospho-D-1'-ribulosylformimino)-5-amino-1-(5''-phospho-D-ribosyl)-4-imidazolecarboxamide (R04640, EC 5.3.1.16). Catalysed by phosphoribosylformimino-5-aminoimidazole carboxamide ribotide isomerase: hisA (EcHS_A2163).
5) N-(5'-Phospho-D-1'-ribulosylformimino)-5-amino-1-(5''-phospho-D-ribosyl)-4-imidazolecarboxamide <=> D-erythro-1-(Imidazol-4-yl)glycerol 3-phosphate. N-(5'-Phospho-D-1'-ribulosylformimino)-5-amino-1-(5''-phospho-D-ribosyl)-4-imidazolecarboxamide + L-Glutamine <=> D-erythro-1-(Imidazol-4-yl)glycerol 3-phosphate + 1-(5'-Phosphoribosyl)-5-amino-4-imidazolecarboxamide + L-Glutamate (R04558, EC 4.3.2.10). Catalysed by imidazole glycerol-phosphate synthase subunit HisF: hisF (EcHS_A2164); imidazole glycerol-phosphate synthase subunit HisH: hisH (EcHS_A2162).
6) D-erythro-1-(Imidazol-4-yl)glycerol 3-phosphate <=> 3-(Imidazol-4-yl)-2-oxopropyl phosphate. D-erythro-1-(Imidazol-4-yl)glycerol 3-phosphate <=> 3-(Imidazol-4-yl)-2-oxopropyl phosphate + H2O (R03457, EC 4.2.1.19). Catalysed by imidazoleglycerol-phosphate dehydratase / histidinol-phosphatase: hisB (EcHS_A2161).
7) 3-(Imidazol-4-yl)-2-oxopropyl phosphate <=> L-Histidinol phosphate. L-Histidinol phosphate + 2-Oxoglutarate <=> 3-(Imidazol-4-yl)-2-oxopropyl phosphate + L-Glutamate (R03243, EC 2.6.1.9). Catalysed by histidinol-phosphate aminotransferase: hisC (EcHS_A2160).
8) L-Histidinol phosphate <=> L-Histidinol. L-Histidinol phosphate + H2O <=> L-Histidinol + Orthophosphate (R03013, EC 3.1.3.15). Catalysed by imidazoleglycerol-phosphate dehydratase / histidinol-phosphatase: hisB.
9) L-Histidinol <=> L-Histidinal. L-Histidinol + NAD+ <=> L-Histidinal + NADH + H+ (R03012, EC 1.1.1.23). Catalysed by histidinol dehydrogenase: hisD (EcHS_A2159).
10) L-Histidinal <=> L-Histidine. L-Histidinal + H2O + NAD+ <=> L-Histidine + NADH + H+ (R01163, EC 1.1.1.23). Catalysed by histidinol dehydrogenase: hisD.

Riboflavin biosynthesis, plants and bacteria, GTP => riboflavin/FMN/FAD (module M00125, complete in this genome)
1) GTP <=> 2,5-Diamino-6-(5-phospho-D-ribosylamino)pyrimidin-4(3H)-one. GTP + 4 H2O <=> Formate + 2,5-Diamino-6-(5-phospho-D-ribosylamino)pyrimidin-4(3H)-one + 2 Orthophosphate (R00425, EC 3.5.4.25). Catalysed by GTP cyclohydrolase II: ribA (EcHS_A1388).
2) 2,5-Diamino-6-(5-phospho-D-ribosylamino)pyrimidin-4(3H)-one <=> 5-Amino-6-(5'-phosphoribosylamino)uracil. 2,5-Diamino-6-(5-phospho-D-ribosylamino)pyrimidin-4(3H)-one + H2O <=> 5-Amino-6-(5'-phosphoribosylamino)uracil + Ammonia (R03459, EC 3.5.4.26). Catalysed by diaminohydroxyphosphoribosylaminopyrimidine deaminase / 5-amino-6-(5-phosphoribosylamino)uracil reductase: ribD (EcHS_A0485).
3) 5-Amino-6-(5'-phosphoribosylamino)uracil <=> 5-Amino-6-(5'-phospho-D-ribitylamino)uracil. 5-Amino-6-(5'-phospho-D-ribitylamino)uracil + NADP+ <=> 5-Amino-6-(5'-phosphoribosylamino)uracil + NADPH + H+ (R03458, EC 1.1.1.193). Catalysed by diaminohydroxyphosphoribosylaminopyrimidine deaminase / 5-amino-6-(5-phosphoribosylamino)uracil reductase: ribD.
4) 5-Amino-6-(5'-phospho-D-ribitylamino)uracil <=> 5-Amino-6-(1-D-ribitylamino)uracil. 5-Amino-6-(5'-phospho-D-ribitylamino)uracil + H2O <=> 5-Amino-6-(1-D-ribitylamino)uracil + Orthophosphate (R07280, EC 3.1.3.104). Catalysed by FMN hydrolase / 5-amino-6-(5-phospho-D-ribitylamino)uracil phosphatase: ybjI (EcHS_A0906); FMN hydrolase / 5-amino-6-(5-phospho-D-ribitylamino)uracil phosphatase: EcHS_A4037.
5) New starting compound: D-Ribulose 5-phosphate <=> L-3,4-Dihydroxybutan-2-one 4-phosphate. D-Ribulose 5-phosphate <=> L-3,4-Dihydroxybutan-2-one 4-phosphate + Formate (R07281, EC 4.1.99.12). Catalysed by 3,4-dihydroxy 2-butanone 4-phosphate synthase: ribB (EcHS_A3219).
6) 5-Amino-6-(1-D-ribitylamino)uracil + L-3,4-Dihydroxybutan-2-one 4-phosphate <=> 6,7-Dimethyl-8-(D-ribityl)lumazine. 5-Amino-6-(1-D-ribitylamino)uracil + L-3,4-Dihydroxybutan-2-one 4-phosphate <=> 6,7-Dimethyl-8-(D-ribityl)lumazine + 2 H2O + Orthophosphate (R04457, EC 2.5.1.78). Catalysed by 6,7-dimethyl-8-ribityllumazine synthase: ribH (EcHS_A0486).
7) 6,7-Dimethyl-8-(D-ribityl)lumazine <=> Riboflavin. 2 6,7-Dimethyl-8-(D-ribityl)lumazine <=> Riboflavin + 5-Amino-6-(1-D-ribitylamino)uracil (R00066, EC 2.5.1.9). Catalysed by riboflavin synthase: ribE (EcHS_A1742).
8) Riboflavin <=> FMN. ATP + Riboflavin <=> ADP + FMN (R00549, EC 2.7.1.26). Catalysed by riboflavin kinase / FMN adenylyltransferase: ribF (EcHS_A0027).
9) FMN <=> FAD. ATP + FMN <=> Diphosphate + FAD (R00161, EC 2.7.7.2). Catalysed by riboflavin kinase / FMN adenylyltransferase: ribF.

Menaquinone biosynthesis, chorismate (+ polyprenyl-PP) => menaquinol (module M00116, complete in this genome)
1) Chorismate <=> Isochorismate (R01717, EC 5.4.4.2). Catalysed by isochorismate synthase: entC (EcHS_A0644); menaquinone-specific isochorismate synthase: menF (EcHS_A2411).
2) Isochorismate <=> 2-Succinyl-5-enolpyruvyl-6-hydroxy-3-cyclohexene-1-carboxylate. Isochorismate + 2-Oxoglutarate <=> 2-Succinyl-5-enolpyruvyl-6-hydroxy-3-cyclohexene-1-carboxylate + CO2 (R08165, EC 2.2.1.9). Catalysed by 2-succinyl-5-enolpyruvyl-6-hydroxy-3-cyclohexene-1-carboxylate synthase: menD (EcHS_A2410).
3) 2-Succinyl-5-enolpyruvyl-6-hydroxy-3-cyclohexene-1-carboxylate <=> (1R,6R)-6-Hydroxy-2-succinylcyclohexa-2,4-diene-1-carboxylate. 2-Succinyl-5-enolpyruvyl-6-hydroxy-3-cyclohexene-1-carboxylate <=> (1R,6R)-6-Hydroxy-2-succinylcyclohexa-2,4-diene-1-carboxylate + Pyruvate (R08166, EC 4.2.99.20). Catalysed by 2-succinyl-6-hydroxy-2,4-cyclohexadiene-1-carboxylate synthase: EcHS_A2409.
4) (1R,6R)-6-Hydroxy-2-succinylcyclohexa-2,4-diene-1-carboxylate <=> 2-Succinylbenzoate. 2-Succinylbenzoate + H2O <=> (1R,6R)-6-Hydroxy-2-succinylcyclohexa-2,4-diene-1-carboxylate (R04031, EC 4.2.1.113). Catalysed by o-succinylbenzoate synthase: menC (EcHS_A2407).
5) 2-Succinylbenzoate <=> 2-Succinylbenzoyl-CoA. ATP + 2-Succinylbenzoate + CoA <=> AMP + Diphosphate + 2-Succinylbenzoyl-CoA (R04030, EC 6.2.1.26). Catalysed by o-succinylbenzoate---CoA ligase: menE (EcHS_A2406).
6) 2-Succinylbenzoyl-CoA <=> 1,4-Dihydroxy-2-naphthoyl-CoA. 2-Succinylbenzoyl-CoA <=> 1,4-Dihydroxy-2-naphthoyl-CoA + H2O (R07263, EC 4.1.3.36). Catalysed by naphthoate synthase: menB (EcHS_A2408).
7) 1,4-Dihydroxy-2-naphthoyl-CoA <=> 1,4-Dihydroxy-2-naphthoate. 1,4-Dihydroxy-2-naphthoyl-CoA + H2O <=> 1,4-Dihydroxy-2-naphthoate + CoA (R07262, EC 3.1.2.28). Catalysed by 1,4-dihydroxy-2-naphthoyl-CoA hydrolase: ydiL (EcHS_A1767).
8) 1,4-Dihydroxy-2-naphthoate + all-trans-Polyprenyl diphosphate <=> Demethylmenaquinol. all-trans-Polyprenyl diphosphate + 1,4-Dihydroxy-2-naphthoate <=> Demethylmenaquinol + Diphosphate + CO2 (R10757, EC 2.5.1.74). Catalysed by 1,4-dihydroxy-2-naphthoate polyprenyltransferase: menA (EcHS_A4162).
9) Demethylmenaquinol <=> Menaquinol. Demethylmenaquinol + S-Adenosyl-L-methionine <=> Menaquinol + S-Adenosyl-L-homocysteine (R09736, EC 2.1.1.163). Catalysed by demethylmenaquinone methyltransferase / 2-methoxy-6-polyprenyl-1,4-benzoquinol methylase: ubiE (EcHS_A4057).

Ubiquinone biosynthesis, prokaryotes, chorismate (+ polyprenyl-PP) => ubiquinol (module M00117, complete in this genome)
1) Chorismate <=> 4-Hydroxybenzoate. 4-Hydroxybenzoate + Pyruvate <=> Chorismate (R01302, EC 4.1.3.40). Catalysed by chorismate lyase: ubiC (EcHS_A4279).
2) 4-Hydroxybenzoate + all-trans-Polyprenyl diphosphate <=> 4-Hydroxy-3-polyprenylbenzoate. all-trans-Polyprenyl diphosphate + 4-Hydroxybenzoate <=> 4-Hydroxy-3-polyprenylbenzoate + Diphosphate (R05000, EC 2.5.1.39). Catalysed by 4-hydroxybenzoate polyprenyltransferase: ubiA (EcHS_A4280).
3) 4-Hydroxy-3-polyprenylbenzoate <=> 2-Polyprenylphenol. 2-Polyprenylphenol + CO2 <=> 4-Hydroxy-3-polyprenylbenzoate (R04985, EC 4.1.1.98). Catalysed by 4-hydroxy-3-polyprenylbenzoate decarboxylase: ubiD (EcHS_A4065); flavin prenyltransferase: ubiX (EcHS_A2462).
4) 2-Polyprenylphenol <=> 2-Polyprenyl-6-hydroxyphenol. 2-Polyprenylphenol + NADPH + H+ + Oxygen <=> 2-Polyprenyl-6-hydroxyphenol + NADP+ + H2O (R08768, EC 1.14.13.240). Catalysed by 2-polyprenylphenol 6-hydroxylase: EcHS_A3065.
5) 2-Polyprenyl-6-hydroxyphenol <=> 2-Polyprenyl-6-methoxyphenol. 2-Polyprenyl-6-hydroxyphenol + S-Adenosyl-L-methionine <=> 2-Polyprenyl-6-methoxyphenol + S-Adenosyl-L-homocysteine (R08769, EC 2.1.1.222). Catalysed by 2-polyprenyl-6-hydroxyphenyl methylase / 3-demethylubiquinone-9 3-methyltransferase: ubiG (EcHS_A2372).
6) 2-Polyprenyl-6-methoxyphenol <=> 2-Methoxy-6-all-trans-polyprenyl-1,4-benzoquinol. 2-Polyprenyl-6-methoxyphenol + Oxygen <=> 2-Methoxy-6-all-trans-polyprenyl-1,4-benzoquinol + H2O (R12658, EC 1.14.13.-). Catalysed by 2-octaprenyl-6-methoxyphenol hydroxylase: ubiH (EcHS_A3066).
7) 2-Methoxy-6-all-trans-polyprenyl-1,4-benzoquinol <=> 5-Methoxy-2-methyl-3-(all-trans-polyprenyl)benzene-1,4-diol. S-Adenosyl-L-methionine + 2-Methoxy-6-all-trans-polyprenyl-1,4-benzoquinol <=> S-Adenosyl-L-homocysteine + 5-Methoxy-2-methyl-3-(all-trans-polyprenyl)benzene-1,4-diol (R09737, EC 2.1.1.201). Catalysed by demethylmenaquinone methyltransferase / 2-methoxy-6-polyprenyl-1,4-benzoquinol methylase: ubiE.
8) 5-Methoxy-2-methyl-3-(all-trans-polyprenyl)benzene-1,4-diol <=> 3-Demethylubiquinol. 5-Methoxy-2-methyl-3-(all-trans-polyprenyl)benzene-1,4-diol + Reduced acceptor + Oxygen <=> 3-Demethylubiquinol + Acceptor + H2O (R12067, EC 1.14.99.60). Catalysed by 3-demethoxyubiquinol 3-hydroxylase: ubiF (EcHS_A0709).
9) 3-Demethylubiquinol <=> Ubiquinol. S-Adenosyl-L-methionine + 3-Demethylubiquinol <=> S-Adenosyl-L-homocysteine + Ubiquinol (R12657, EC 2.1.1.64). Catalysed by 2-polyprenyl-6-hydroxyphenyl methylase / 3-demethylubiquinone-9 3-methyltransferase: ubiG.

C5 isoprenoid biosynthesis, non-mevalonate pathway (module M00096, complete in this genome)
1) D-Glyceraldehyde 3-phosphate + Pyruvate <=> 1-Deoxy-D-xylulose 5-phosphate. Pyruvate + D-Glyceraldehyde 3-phosphate <=> 1-Deoxy-D-xylulose 5-phosphate + CO2 (R05636, EC 2.2.1.7). Catalysed by 1-deoxy-D-xylulose-5-phosphate synthase: dxs (EcHS_A0491).
2) 1-Deoxy-D-xylulose 5-phosphate <=> 2-C-Methyl-D-erythritol 4-phosphate. 2-C-Methyl-D-erythritol 4-phosphate + NADP+ <=> 1-Deoxy-D-xylulose 5-phosphate + NADPH + H+ (R05688, EC 1.1.1.267). Catalysed by 1-deoxy-D-xylulose-5-phosphate reductoisomerase: dxr (EcHS_A0175).
3) 2-C-Methyl-D-erythritol 4-phosphate <=> 4-(Cytidine 5'-diphospho)-2-C-methyl-D-erythritol. 2-C-Methyl-D-erythritol 4-phosphate + CTP <=> 4-(Cytidine 5'-diphospho)-2-C-methyl-D-erythritol + Diphosphate (R05633, EC 2.7.7.60). Catalysed by 2-C-methyl-D-erythritol 4-phosphate cytidylyltransferase: ispD (EcHS_A2885).
4) 4-(Cytidine 5'-diphospho)-2-C-methyl-D-erythritol <=> 2-Phospho-4-(cytidine 5'-diphospho)-2-C-methyl-D-erythritol. 4-(Cytidine 5'-diphospho)-2-C-methyl-D-erythritol + ATP <=> 2-Phospho-4-(cytidine 5'-diphospho)-2-C-methyl-D-erythritol + ADP (R05634, EC 2.7.1.148). Catalysed by 4-diphosphocytidyl-2-C-methyl-D-erythritol kinase: ispE (EcHS_A1313).
5) 2-Phospho-4-(cytidine 5'-diphospho)-2-C-methyl-D-erythritol <=> 2-C-Methyl-D-erythritol 2,4-cyclodiphosphate. 2-Phospho-4-(cytidine 5'-diphospho)-2-C-methyl-D-erythritol <=> 2-C-Methyl-D-erythritol 2,4-cyclodiphosphate + CMP (R05637, EC 4.6.1.12). Catalysed by 2-C-methyl-D-erythritol 2,4-cyclodiphosphate synthase: ispF (EcHS_A2884).
6) 2-C-Methyl-D-erythritol 2,4-cyclodiphosphate <=> 1-Hydroxy-2-methyl-2-butenyl 4-diphosphate. 2-C-Methyl-D-erythritol 2,4-cyclodiphosphate + 2 Reduced ferredoxin <=> 1-Hydroxy-2-methyl-2-butenyl 4-diphosphate + H2O + 2 Oxidized ferredoxin (R08689, EC 1.17.7.1). Catalysed by (E)-4-hydroxy-3-methylbut-2-enyl-diphosphate synthase: ispG (EcHS_A2666). Alternatively: 1-Hydroxy-2-methyl-2-butenyl 4-diphosphate + H2O + Oxidized flavodoxin <=> 2-C-Methyl-D-erythritol 2,4-cyclodiphosphate + Reduced flavodoxin (R10859, EC 1.17.7.3). Catalysed by (E)-4-hydroxy-3-methylbut-2-enyl-diphosphate synthase: ispG.
7) 1-Hydroxy-2-methyl-2-butenyl 4-diphosphate <=> Isopentenyl diphosphate. 1-Hydroxy-2-methyl-2-butenyl 4-diphosphate + 2 Reduced ferredoxin + 2 H+ <=> Isopentenyl diphosphate + 2 Oxidized ferredoxin + H2O (R05884, EC 1.17.7.4). Catalysed by 4-hydroxy-3-methylbut-2-en-1-yl diphosphate reductase: ispH (EcHS_A0031).
8) Isopentenyl diphosphate <=> Dimethylallyl diphosphate (R01123, EC 5.3.3.2). Catalysed by isopentenyl-diphosphate Delta-isomerase: idi (EcHS_A3048).

Siroheme biosynthesis, glutamyl-tRNA => siroheme (module M00846, complete in this genome)
1) L-Glutamyl-tRNA(Glu) <=> (S)-4-Amino-5-oxopentanoate. Reaction R04109 (hemA), as in step 2 of module M00121.
2) (S)-4-Amino-5-oxopentanoate <=> 5-Aminolevulinate. Reaction R02272 (hemL), as in step 3 of module M00121.
3) 5-Aminolevulinate <=> Porphobilinogen. Reaction R00036 (hemB), as in step 4 of module M00121.
4) Porphobilinogen <=> Hydroxymethylbilane. Reaction R00084 (hemC), as in step 5 of module M00121.
5) Hydroxymethylbilane <=> Uroporphyrinogen III. Reaction R03165 (hemD), as in step 6 of module M00121.
6) Uroporphyrinogen III <=> Precorrin 2. 2 S-Adenosyl-L-methionine + Uroporphyrinogen III <=> 2 S-Adenosyl-L-homocysteine + Precorrin 2 (R03194, EC 2.1.1.107). Catalysed by uroporphyrin-III C-methyltransferase / precorrin-2 dehydrogenase / sirohydrochlorin ferrochelatase: cysG (EcHS_A3564); uroporphyrin-III C-methyltransferase: EcHS_A4023.
7) Precorrin 2 <=> Sirohydrochlorin. Precorrin 2 + NAD+ <=> Sirohydrochlorin + NADH + H+ (R03947, EC 1.3.1.76). Catalysed by uroporphyrin-III C-methyltransferase / precorrin-2 dehydrogenase / sirohydrochlorin ferrochelatase: cysG.
8) Sirohydrochlorin <=> Siroheme. Siroheme + 2 H+ <=> Fe2+ + Sirohydrochlorin (R02864, EC 4.99.1.4). Catalysed by uroporphyrin-III C-methyltransferase / precorrin-2 dehydrogenase / sirohydrochlorin ferrochelatase: cysG.

Ubiquinone biosynthesis, O2-independent, prokaryotes, chorismate (+ polyprenyl-PP) => ubiquinol (module M00989, complete in this genome)
1) Chorismate <=> 4-Hydroxybenzoate. Reaction R01302 (ubiC), as in step 1 of module M00117.
2) 4-Hydroxybenzoate + all-trans-Polyprenyl diphosphate <=> 4-Hydroxy-3-polyprenylbenzoate. Reaction R05000 (ubiA), as in step 2 of module M00117.
3) 4-Hydroxy-3-polyprenylbenzoate <=> 2-Polyprenylphenol. Reaction R04985 (ubiD, ubiX), as in step 3 of module M00117.
4) 2-Polyprenylphenol <=> 2-Polyprenyl-6-hydroxyphenol. 2-Polyprenylphenol + Prephenate + Acceptor <=> 2-Polyprenyl-6-hydroxyphenol + Phenylpyruvate + CO2 + Reduced acceptor (R13439, EC 1.97.1.15). Catalysed by 2-(all-trans-polyprenyl)phenol 6-hydroxylase (prephenate) UbiU: EcHS_A3350; 2-(all-trans-polyprenyl)phenol 6-hydroxylase (prephenate) UbiV: EcHS_A3351.
5) 2-Polyprenyl-6-hydroxyphenol <=> 2-Polyprenyl-6-methoxyphenol. Reaction R08769 (ubiG), as in step 5 of module M00117.
6) 2-Polyprenyl-6-methoxyphenol <=> 2-Methoxy-6-all-trans-polyprenyl-1,4-benzoquinol. 2-Polyprenyl-6-methoxyphenol + Prephenate + Acceptor <=> 2-Methoxy-6-all-trans-polyprenyl-1,4-benzoquinol + Phenylpyruvate + CO2 + Reduced acceptor (R13440, EC 1.97.1.15). Catalysed by 2-(all-trans-polyprenyl)phenol 6-hydroxylase (prephenate) UbiU: EcHS_A3350; 2-(all-trans-polyprenyl)phenol 6-hydroxylase (prephenate) UbiV: EcHS_A3351.
7) 2-Methoxy-6-all-trans-polyprenyl-1,4-benzoquinol <=> 5-Methoxy-2-methyl-3-(all-trans-polyprenyl)benzene-1,4-diol. Reaction R09737 (ubiE), as in step 7 of module M00117.
8) 5-Methoxy-2-methyl-3-(all-trans-polyprenyl)benzene-1,4-diol <=> 3-Demethylubiquinol. 5-Methoxy-2-methyl-3-(all-trans-polyprenyl)benzene-1,4-diol + Prephenate + Acceptor <=> 3-Demethylubiquinol + Phenylpyruvate + CO2 + Reduced acceptor (R13441, EC 1.97.1.15). Catalysed by 2-(all-trans-polyprenyl)phenol 6-hydroxylase (prephenate) UbiU: EcHS_A3350; 2-(all-trans-polyprenyl)phenol 6-hydroxylase (prephenate) UbiV: EcHS_A3351.
9) 3-Demethylubiquinol <=> Ubiquinol. Reaction R12657 (ubiG), as in step 9 of module M00117.

Shikimate pathway, phosphoenolpyruvate + erythrose-4P => chorismate (module M00022, complete in this genome)
1) Phosphoenolpyruvate + D-Erythrose 4-phosphate <=> 2-Dehydro-3-deoxy-D-arabino-heptonate 7-phosphate. Phosphoenolpyruvate + D-Erythrose 4-phosphate + H2O <=> 2-Dehydro-3-deoxy-D-arabino-heptonate 7-phosphate + Orthophosphate (R01826, EC 2.5.1.54). Catalysed by 3-deoxy-7-phosphoheptulonate synthase: aroG (EcHS_A0808), aroH (EcHS_A1784), aroF (EcHS_A2758).
2) 2-Dehydro-3-deoxy-D-arabino-heptonate 7-phosphate <=> 3-Dehydroquinate. 2-Dehydro-3-deoxy-D-arabino-heptonate 7-phosphate <=> 3-Dehydroquinate + Orthophosphate (R03083, EC 4.2.3.4). Catalysed by 3-dehydroquinate synthase: aroB (EcHS_A3585).
3) 3-Dehydroquinate <=> 3-Dehydroshikimate. 3-Dehydroquinate <=> 3-Dehydroshikimate + H2O (R03084, EC 4.2.1.10). Catalysed by 3-dehydroquinate dehydratase I: aroD (EcHS_A1774).
4) 3-Dehydroshikimate <=> Shikimate. Shikimate + NADP+ <=> 3-Dehydroshikimate + NADPH + H+ (R02413, EC 1.1.1.25, 1.1.1.282). Catalysed by shikimate dehydrogenase: aroE (EcHS_A3475); quinate/shikimate dehydrogenase: EcHS_A1773.
5) Shikimate <=> Shikimate 3-phosphate. ATP + Shikimate <=> ADP + Shikimate 3-phosphate (R02412, EC 2.7.1.71). Catalysed by shikimate kinase: aroL (EcHS_A0456), aroK (EcHS_A3586).
6) Shikimate 3-phosphate <=> 5-O-(1-Carboxyvinyl)-3-phosphoshikimate. Phosphoenolpyruvate + Shikimate 3-phosphate <=> Orthophosphate + 5-O-(1-Carboxyvinyl)-3-phosphoshikimate (R03460, EC 2.5.1.19). Catalysed by 3-phosphoshikimate 1-carboxyvinyltransferase: aroA (EcHS_A1014).
7) 5-O-(1-Carboxyvinyl)-3-phosphoshikimate <=> Chorismate. 5-O-(1-Carboxyvinyl)-3-phosphoshikimate <=> Chorismate + Orthophosphate (R01714, EC 4.2.3.5). Catalysed by chorismate synthase: aroC (EcHS_A2481).

Tryptophan biosynthesis, chorismate => tryptophan (module M00023, complete in this genome)
1) Chorismate <=> Anthranilate. Chorismate + Ammonia <=> Anthranilate + Pyruvate + H2O (R00985, EC 4.1.3.27). Catalysed by anthranilate synthase component I: trpE (EcHS_A1373); anthranilate synthase/phosphoribosyltransferase: trpD (EcHS_A1372). Alternatively: Chorismate + L-Glutamine <=> Anthranilate + Pyruvate + L-Glutamate (R00986, EC 4.1.3.27). Catalysed by anthranilate synthase component I: trpE; anthranilate synthase/phosphoribosyltransferase: trpD.
2) Anthranilate <=> N-(5-Phospho-D-ribosyl)anthranilate. N-(5-Phospho-D-ribosyl)anthranilate + Diphosphate <=> Anthranilate + 5-Phospho-alpha-D-ribose 1-diphosphate (R01073, EC 2.4.2.18). Catalysed by anthranilate synthase/phosphoribosyltransferase: trpD.
3) N-(5-Phospho-D-ribosyl)anthranilate <=> 1-(2-Carboxyphenylamino)-1-deoxy-D-ribulose 5-phosphate (R03509, EC 5.3.1.24). Catalysed by indole-3-glycerol phosphate synthase / phosphoribosylanthranilate isomerase: trpC (EcHS_A1371).
4) 1-(2-Carboxyphenylamino)-1-deoxy-D-ribulose 5-phosphate <=> Indoleglycerol phosphate. 1-(2-Carboxyphenylamino)-1-deoxy-D-ribulose 5-phosphate <=> Indoleglycerol phosphate + CO2 + H2O (R03508, EC 4.1.1.48). Catalysed by indole-3-glycerol phosphate synthase / phosphoribosylanthranilate isomerase: trpC.
5) Indoleglycerol phosphate <=> L-Tryptophan. L-Serine + Indoleglycerol phosphate <=> L-Tryptophan + D-Glyceraldehyde 3-phosphate + H2O (R02722, EC 4.2.1.20). Catalysed by tryptophan synthase alpha chain: trpA (EcHS_A1369); tryptophan synthase beta chain: trpB (EcHS_A1370).

Glyoxylate cycle (module M00012, complete in this genome)
1) Acetyl-CoA + Oxaloacetate <=> Citrate. Citrate + CoA <=> Acetyl-CoA + H2O + Oxaloacetate (R00351, EC 2.3.3.1, 2.3.3.5). Catalysed by citrate synthase: gltA (EcHS_A0768); 2-methylcitrate synthase: prpC (EcHS_A0398).
2) Citrate <=> cis-Aconitate. Citrate <=> cis-Aconitate + H2O (R01325, EC 4.2.1.3). Catalysed by aconitate hydratase: EcHS_A0825, acnA (EcHS_A1387); aconitate hydratase 2 / 2-methylisocitrate dehydratase: acnB (EcHS_A0122).
3) cis-Aconitate <=> Isocitrate. Isocitrate <=> cis-Aconitate + H2O (R01900, EC 4.2.1.3). Catalysed by aconitate hydratase: EcHS_A0825, acnA; aconitate hydratase 2 / 2-methylisocitrate dehydratase: acnB.
4) Isocitrate <=> Glyoxylate. Isocitrate <=> Succinate + Glyoxylate (R00479, EC 4.1.3.1). Catalysed by isocitrate/methylisocitrate lyase: aceA (EcHS_A4249).
5) Acetyl-CoA + Glyoxylate <=> (S)-Malate. (S)-Malate + CoA <=> Acetyl-CoA + H2O + Glyoxylate (R00472, EC 2.3.3.9). Catalysed by malate synthase: glcB (EcHS_A3148), aceB (EcHS_A4248).
6) (S)-Malate <=> Oxaloacetate. (S)-Malate + NAD+ <=> Oxaloacetate + NADH + H+ (R00342, EC 1.1.1.37). Catalysed by malate dehydrogenase: mdh (EcHS_A3425).

Threonine biosynthesis, aspartate => homoserine => threonine (module M00018, complete in this genome)
1) L-Aspartate <=> 4-Phospho-L-aspartate. ATP + L-Aspartate <=> ADP + 4-Phospho-L-aspartate (R00480, EC 2.7.2.4). Catalysed by aspartate kinase: lysC (EcHS_A4263); bifunctional aspartokinase / homoserine dehydrogenase 1: thrA (EcHS_A0003); bifunctional aspartokinase / homoserine dehydrogenase 2: metL (EcHS_A4174).
2) 4-Phospho-L-aspartate <=> L-Aspartate 4-semialdehyde. L-Aspartate 4-semialdehyde + Orthophosphate + NADP+ <=> 4-Phospho-L-aspartate + NADPH + H+ (R02291, EC 1.2.1.11). Catalysed by aspartate-semialdehyde dehydrogenase: asd (EcHS_A3633).
3) L-Aspartate 4-semialdehyde <=> L-Homoserine. L-Homoserine + NAD+ <=> L-Aspartate 4-semialdehyde + NADH + H+ (R01773, EC 1.1.1.3). Catalysed by bifunctional aspartokinase / homoserine dehydrogenase 1: thrA; bifunctional aspartokinase / homoserine dehydrogenase 2: metL. Alternatively: L-Homoserine + NADP+ <=> L-Aspartate 4-semialdehyde + NADPH + H+ (R01775, EC 1.1.1.3). Catalysed by bifunctional aspartokinase / homoserine dehydrogenase 1: thrA; bifunctional aspartokinase / homoserine dehydrogenase 2: metL.
4) L-Homoserine <=> O-Phospho-L-homoserine. ATP + L-Homoserine <=> ADP + O-Phospho-L-homoserine (R01771, EC 2.7.1.39). Catalysed by homoserine kinase: thrB (EcHS_A0004).
5) O-Phospho-L-homoserine <=> L-Threonine. O-Phospho-L-homoserine + H2O <=> L-Threonine + Orthophosphate (R01466, EC 4.2.3.1). Catalysed by threonine synthase: thrC (EcHS_A0005).

Pantothenate biosynthesis, valine/L-aspartate => pantothenate (module M00119, complete in this genome)
1) L-Valine <=> 3-Methyl-2-oxobutanoic acid. Reaction R01214 (ilvE), as in step 5 of module M00019.
2) 3-Methyl-2-oxobutanoic acid <=> 2-Dehydropantoate. 5,10-Methylenetetrahydrofolate + 3-Methyl-2-oxobutanoic acid + H2O <=> Tetrahydrofolate + 2-Dehydropantoate (R01226, EC 2.1.2.11). Catalysed by 3-methyl-2-oxobutanoate hydroxymethyltransferase: panB (EcHS_A0138).
3) 2-Dehydropantoate <=> (R)-Pantoate. (R)-Pantoate + NADP+ <=> 2-Dehydropantoate + NADPH + H+ (R02472, EC 1.1.1.169). Catalysed by 2-dehydropantoate 2-reductase: panE (EcHS_A0497).
